Fatty Acid Metabolism in an organism or community that the file does not name
Subsystem of Caulo (uditakankananonononono/mega27-02-virtual-cell), a genome-scale metabolic model of an organism or community that the file does not name. It holds 137 reactions and 11 genes.
The model file names no subsystems; reactions are grouped by the subsystem or pathway that their identifiers have in BiGG, VMH, KEGG or MetaCyc, so a group may be only a fragment of its pathway.

- Flavin adenine dinucleotide oxidized + Octadecenoyl-CoA (n-C18:1CoA) ⇌ Flavin adenine dinucleotide reduced + Trans cis octadeca 2 9 dienoyl CoA in the cytosol. Acyl CoA dehydrogenase  acyl CoA dehydrogenase  oleicyl CoA   C181d9, no gene assigned.
- S 3 hydroxy 9Z octadecenyl CoA ⇌ H2O + Trans cis octadeca 2 9 dienoyl CoA in the cytosol. 3 hydroxyacyl CoA dehydratase  3 hydroxy  9Z  octadecenyl CoA, encoded by CCNA_00006.
- 3 hydroxy 11Z octadecenyl CoA ⇌ H2O + Trans cis octadeca 2 11 dienoyl CoA in the cytosol. 3 hydroxyacyl CoA dehydratase  3 hydroxy  11Z  octadecenyl CoA, encoded by CCNA_00006.
- Flavin adenine dinucleotide oxidized + Vaccenyl coenzyme A ⇌ Flavin adenine dinucleotide reduced + Trans cis octadeca 2 11 dienoyl CoA in the cytosol. Acyl CoA dehydrogenase  vaccenyl CoA, no gene assigned.
- S 3 hydroxy 9Z hexadecenyl CoA ⇌ H2O + (E)-hexadec-2-enoyl-CoA in the cytosol. 3 hydroxyacyl CoA dehydratase  3 hydroxy  9Z  hexadecenyl CoA, encoded by CCNA_00006.
- Flavin adenine dinucleotide oxidized + Hexadecenoyl-CoA (n-C16:1CoA) ⇌ Flavin adenine dinucleotide reduced + (E)-hexadec-2-enoyl-CoA in the cytosol. Acyl CoA dehydrogenase  cis hexadec 9 enoyl CoA, no gene assigned.
- S 3 hydroxy 7Z tetradecenyl CoA ⇌ H2O + Trans cis tetradeca 2 7 dienoyl CoA in the cytosol. 3 hydroxyacyl CoA dehydratase  3 hydroxy  7Z  tetradecenyl CoA, encoded by CCNA_00006.
- Flavin adenine dinucleotide oxidized + Tetradecenoyl-CoA (n-C14:1CoA) ⇌ Flavin adenine dinucleotide reduced + Trans cis tetradeca 2 7 dienoyl CoA in the cytosol. Acyl CoA dehydrogenase  cis tetradec 7 enoyl CoA, no gene assigned.
- S 3 hydroxy 5Z dodedecenyl CoA ⇌ Trans cis dodedeca 2 5 dienoyl CoA + H2O in the cytosol. 3 hydroxyacyl CoA dehydratase  3 hydroxy  5Z  dodedecenyl CoA, encoded by CCNA_00006.
- Cis dodedec 5 enoyl CoA + Flavin adenine dinucleotide oxidized + H+ ⇌ Trans cis dodedeca 2 5 dienoyl CoA + Flavin adenine dinucleotide reduced in the cytosol. Acyl CoA dehydrogenase  cis dodedec 5 enoyl CoA  C121d5, no gene assigned.
- S 3 hydroxy 7Z hexadecenyl CoA ⇌ H2O + Trans cis hexadeca 2 7 dienoyl CoA in the cytosol. 3 hydroxyacyl CoA dehydratase  3 hydroxy  7Z  hexadecenyl CoA, encoded by CCNA_00006.
- Flavin adenine dinucleotide oxidized + Cis hexadec 7 enoyl CoA ⇌ Flavin adenine dinucleotide reduced + Trans cis hexadeca 2 7 dienoyl CoA in the cytosol. Acyl CoA dehydrogenase  cis hexadec 7 enoyl CoA, no gene assigned.
- 3-hydroxy-(5Z)-dodecenoyl-CoA ⇌ H2O + Trans cis tetradeca 2 5 dienoyl CoA in the cytosol. 3 hydroxyacyl CoA dehydratase  3 hydroxy  5Z  tetradecenyl CoA, encoded by CCNA_00006.
- Flavin adenine dinucleotide oxidized + Cis tetradec 5 enoyl CoATetradecenoyl CoA n C141d5CoA ⇌ Flavin adenine dinucleotide reduced + Trans cis tetradeca 2 5 dienoyl CoA in the cytosol. Acyl CoA dehydrogenase  cis tetradec 5 enoyl CoA, no gene assigned.
- S 3 hydroxy 6Z octadecenyl CoA ⇌ H2O + Trans cis octadeca 2 6 dienoyl CoA in the cytosol. 3 hydroxyacyl CoA dehydratase  3 hydroxy  6Z  octadecenyl CoA, encoded by CCNA_00006.
- Flavin adenine dinucleotide oxidized + Petroselenic coenzyme A + 2 H+ ⇌ Flavin adenine dinucleotide reduced + Trans cis octadeca 2 6 dienoyl CoA in the cytosol. Acyl CoA dehydrogenase  petroselenyl CoA, no gene assigned.
- S 3 hydroxy 4Z hexadecenyl CoA ⇌ H2O + Trans cis hexadeca 2 4 dienoyl CoA in the cytosol. 3 hydroxyacyl CoA dehydratase  3 hydroxy  4Z  hexadecenyl CoA, encoded by CCNA_00006.
- Flavin adenine dinucleotide oxidized + Cis hexadec 4 enoyl CoA + H+ ⇌ Flavin adenine dinucleotide reduced + Trans cis hexadeca 2 4 dienoyl CoA in the cytosol. Acyl CoA dehydrogenase  cis hexadec 4 enoyl CoA, no gene assigned.
- S 3 hydroxy 9Z 12Z octadecedienyl CoA ⇌ H2O + Trans cis cis octadeca 2 9 12 trienoyl CoA in the cytosol. 3 hydroxyacyl CoA dehydratase  3 hydroxy  9Z 12Z  octadec dienyl CoA, encoded by CCNA_00006.
- Flavin adenine dinucleotide oxidized + Linoleic coenzyme A ⇌ Flavin adenine dinucleotide reduced + Trans cis cis octadeca 2 9 12 trienoyl CoA + 2 H+ in the cytosol. Acyl CoA dehydrogenase  linoleic coenzyme A, no gene assigned.
- 3-hydroxy-(7Z,10Z)-hexadecadienoyl-CoA ⇌ H2O + Trans cis cis hexadeca 2 7 10 trienoyl CoA in the cytosol. 3 hydroxyacyl CoA dehydratase  3 hydroxy  7Z 10Z  hexadec dienyl CoA, encoded by CCNA_00006.
- Flavin adenine dinucleotide oxidized + Cis cis hexadec 7 10 dienoyl CoA ⇌ Flavin adenine dinucleotide reduced + Trans cis cis hexadeca 2 7 10 trienoyl CoA in the cytosol. Acyl CoA dehydrogenase  cis cis hexadec 7 10 dienoyl CoA, no gene assigned.
- S 3 hydroxy 5Z 8Z tetradecedienyl CoA ⇌ H2O + Trans cis cis tetradec 2 5 8 trienoyl CoA in the cytosol. 3 hydroxyacyl CoA dehydratase  3 hydroxy  5Z 8Z  tetradec dienyl CoA, encoded by CCNA_00006.
- Flavin adenine dinucleotide oxidized + Cis cis tetradec 5 8 dienoyl CoA ⇌ Flavin adenine dinucleotide reduced + Trans cis cis tetradec 2 5 8 trienoyl CoA in the cytosol. Acyl CoA dehydrogenase  cis cis tetradec 5 8 dienoyl CoA, no gene assigned.
- S 3 hydroxy 6Z dodedecenyl CoA ⇌ Trans cis dodedec 2 6 dienoyl CoA + H2O in the cytosol. 3 hydroxyacyl CoA dehydratase  3 hydroxy  6Z  dodedecenyl CoA, encoded by CCNA_00006.
- 3 Hydroxy 4Z decenoyl CoA ⇌ 2 trans 4 cis decadienoyl CoA + H2O in the cytosol. 3 hydroxyacyl CoA dehydratase  3 hydroxy  4Z  decenyl CoA, encoded by CCNA_00006.
- 2 trans 4 cis decadienoyl CoA + H+ + Nicotinamide adenine dinucleotide phosphate - reduced → Trans-Dec-2-enoyl-CoA + Nicotinamide adenine dinucleotide phosphate in the cytosol. 2 4 dienoyl CoA reductase, encoded by CCNA_02213.
- 4 cis decenoyl CoA + Flavin adenine dinucleotide oxidized + 2 H+ ⇌ 2 trans 4 cis decadienoyl CoA + Flavin adenine dinucleotide reduced in the cytosol. Acyl CoA dehydrogenase  4 cis decenoyl CoA, no gene assigned.
- ATP [cytosol] + Coenzyme A [cytosol] + H+ [periplasm] + Vaccenic acid [periplasm] → AMP [cytosol] + H+ [cytosol] + Diphosphate [cytosol] + Vaccenyl coenzyme A [cytosol]. Fatty acid CoA ligase  octadecenoate transport via vectoral Co A coupling, no gene assigned.
- H2O + Vaccenyl coenzyme A → Coenzyme A + H+ + Vaccenic acid in the cytosol. Palmitoyl Coenzyme A Hydrolase, encoded by CCNA_03764.
- ATP [cytosol] + Coenzyme A [cytosol] + H+ [periplasm] + Petroselaidic acid [periplasm] → AMP [cytosol] + H+ [cytosol] + Diphosphate [cytosol] + Petroselenic coenzyme A [cytosol]. Fatty acid CoA ligase  petroselenic acid transport via vectoral Co A coupling, no gene assigned.
- ATP [cytosol] + Coenzyme A [cytosol] + H+ [periplasm] + Linoleic acid (all cis C18:2) n-6 [periplasm] → AMP [cytosol] + H+ [cytosol] + Linoleic coenzyme A [cytosol] + Diphosphate [cytosol]. Fatty acid CoA ligase  linoleic acid transport via vectoral Co A coupling, no gene assigned.
- H2O + Linoleic coenzyme A → Coenzyme A + H+ + Linoleic acid (all cis C18:2) n-6 in the cytosol. Linoleoyl-CoA hydrolase (18:2(9Z,12Z)) (EC 3.1.2.2), encoded by CCNA_03764. Rhea 40143, 40144; KEGG R08177; MetaNetX MNXR99136.
- ATP [cytosol] + Coenzyme A [cytosol] + H+ [periplasm] + Nonanoate [periplasm] → AMP [cytosol] + H+ [cytosol] + Nonanoyl CoA [cytosol] + Diphosphate [cytosol]. Fatty acid  CoA ligase  nonanoic acid transport via vectoral Co A coupling, no gene assigned.
- Flavin adenine dinucleotide oxidized + Nonanoyl CoA ⇌ Flavin adenine dinucleotide reduced + Nona 2 enoyl CoA + 2 H+ in the cytosol. Acyl CoA dehydrogenase  nonanoyl CoA, no gene assigned.
- H2O + Nona 2 enoyl CoA ⇌ 3 Hydroxynonanoyl CoA in the cytosol. 3 hydroxyacyl CoA dehydratase  3 hydroxynonanoyl CoA, encoded by CCNA_00006.
- 3 Hydroxynonanoyl CoA + Nicotinamide adenine dinucleotide → 3 Oxononanoyl CoA + H+ + Nicotinamide adenine dinucleotide - reduced in the cytosol. 3 hydroxyacyl CoA dehydrogenase  3 oxononaryl CoA, no gene assigned.
- 3 Oxononanoyl CoA + Coenzyme A → Acetyl-CoA + Heptanoyl-COA in the cytosol. Acetyl CoA C acyltransferase  3 oxononaryl CoA, encoded by CCNA_00938.
- Acetyl-CoA + 8 H+ + 3 Malonyl CoA + 6 Nicotinamide adenine dinucleotide phosphate - reduced → 3 CO2 + 4 Coenzyme A + 2 H2O + 6 Nicotinamide adenine dinucleotide phosphate + Octanoate (n-C8:0) in the cytosol. Fatty acid synthase  n C80   lumped reaction (EC 2.3.1.85), encoded by CCNA_00092. MetaNetX MNXR99416.
- 3 H+ + Malonyl CoA + 2 Nicotinamide adenine dinucleotide phosphate - reduced + Octanoate (n-C8:0) → CO2 + Coenzyme A + Decanoate (n-C10:0) + H2O + 2 Nicotinamide adenine dinucleotide phosphate in the cytosol. Fatty acid synthase  n C100 (EC 2.3.1.85), encoded by CCNA_00092. MetaNetX MNXR99382.
- Decanoate (n-C10:0) + 3 H+ + Malonyl CoA + 2 Nicotinamide adenine dinucleotide phosphate - reduced → CO2 + Coenzyme A + Dodecanoate (n-C12:0) + H2O + 2 Nicotinamide adenine dinucleotide phosphate in the cytosol. Fatty acid synthase  n C120 (EC 2.3.1.85), encoded by CCNA_00092. MetaNetX MNXR99386.
- Dodecanoate (n-C12:0) + 3 H+ + Malonyl CoA + 2 Nicotinamide adenine dinucleotide phosphate - reduced → CO2 + Coenzyme A + H2O + 2 Nicotinamide adenine dinucleotide phosphate + Tetradecanoate (n-C14:0) in the cytosol. Fatty acid synthase  n C140 (EC 2.3.1.85), encoded by CCNA_00092. MetaNetX MNXR99390.
- ATP + 7 Coenzyme A + 6 Flavin adenine dinucleotide oxidized + 6 H2O + 6 Nicotinamide adenine dinucleotide + Tetradecanoate (n-C14:0) → 7 Acetyl-CoA + AMP + 6 Flavin adenine dinucleotide reduced + 6 H+ + 6 Nicotinamide adenine dinucleotide - reduced + Diphosphate in the cytosol. Fatty acid oxidation (tetradecanoate), encoded by CCNA_00074 and CCNA_00075 and CCNA_00123 and CCNA_02045. MetaNetX MNXR99245.
- 3 H+ + Malonyl CoA + 2 Nicotinamide adenine dinucleotide phosphate - reduced + Tetradecanoate (n-C14:0) → CO2 + Coenzyme A + H2O + Hexadecanoate (n-C16:0) + 2 Nicotinamide adenine dinucleotide phosphate in the cytosol. Fatty acid synthase  n C160 (EC 2.3.1.85), encoded by CCNA_00092. MetaNetX MNXR99396.
- ATP + 8 Coenzyme A + 7 Flavin adenine dinucleotide oxidized + 7 H2O + Hexadecanoate (n-C16:0) + 7 Nicotinamide adenine dinucleotide → 8 Acetyl-CoA + AMP + 7 Flavin adenine dinucleotide reduced + 7 H+ + 7 Nicotinamide adenine dinucleotide - reduced + Diphosphate in the cytosol. Fatty acid oxidation (n-C16:0), encoded by CCNA_00074 and CCNA_00075 and CCNA_00123 and CCNA_02045. MetaNetX MNXR99257.
- 3 H+ + Hexadecanoate (n-C16:0) + Malonyl CoA + 2 Nicotinamide adenine dinucleotide phosphate - reduced → CO2 + Coenzyme A + H2O + 2 Nicotinamide adenine dinucleotide phosphate + Octadecanoate (n-C18:0) in the cytosol. Fatty acid synthase  n C180 (EC 2.3.1.85), encoded by CCNA_00092. MetaNetX MNXR99402.
- ATP + 9 Coenzyme A + 8 Flavin adenine dinucleotide oxidized + 8 H2O + 8 Nicotinamide adenine dinucleotide + Octadecanoate (n-C18:0) → 9 Acetyl-CoA + AMP + 8 Flavin adenine dinucleotide reduced + 8 H+ + 8 Nicotinamide adenine dinucleotide - reduced + Diphosphate in the cytosol. Fatty acid oxidation (octadecanoate), encoded by CCNA_00074 and CCNA_00075 and CCNA_00123 and CCNA_02045. MetaNetX MNXR99259.
- 4 H+ + Hexadecanoate (n-C16:0) + Malonyl CoA + 3 Nicotinamide adenine dinucleotide phosphate - reduced + O2 → CO2 + Coenzyme A + 3 H2O + 3 Nicotinamide adenine dinucleotide phosphate + Octadecenoate (n-C18:1) in the cytosol. Fatty acid synthase  n C181, encoded by CCNA_00092. MetaNetX MNXR99406.
- ATP + 9 Coenzyme A + 7 Flavin adenine dinucleotide oxidized + 8 H2O + 8 Nicotinamide adenine dinucleotide + Octadecenoate (n-C18:1) → 9 Acetyl-CoA + AMP + 7 Flavin adenine dinucleotide reduced + 8 H+ + 8 Nicotinamide adenine dinucleotide - reduced + Diphosphate in the cytosol. FAO10, encoded by CCNA_00074 and CCNA_00075 and CCNA_00123 and CCNA_02045. MetaNetX MNXR99246.
- 4 H+ + Malonyl CoA + 3 Nicotinamide adenine dinucleotide phosphate - reduced + O2 + Tetradecanoate (n-C14:0) → CO2 + Coenzyme A + 3 H2O + Hexadecenoate (n-C16:1) + 3 Nicotinamide adenine dinucleotide phosphate in the cytosol. Fatty acid synthase  n C161, encoded by CCNA_00092. MetaNetX MNXR99400.
- ATP + 8 Coenzyme A + 6 Flavin adenine dinucleotide oxidized + 7 H2O + Hexadecenoate (n-C16:1) + 7 Nicotinamide adenine dinucleotide → 8 Acetyl-CoA + AMP + 6 Flavin adenine dinucleotide reduced + 7 H+ + 7 Nicotinamide adenine dinucleotide - reduced + Diphosphate in the cytosol. FAO11, encoded by CCNA_00074 and CCNA_00075 and CCNA_00123 and CCNA_02045. MetaNetX MNXR99247.
- Flavin adenine dinucleotide oxidized + Heptanoyl-COA + 2 H+ ⇌ Flavin adenine dinucleotide reduced + Hep 2 enoyl CoA in the cytosol. Acyl CoA dehydrogenase  heptanoyl CoA, no gene assigned.
- H2O + Hep 2 enoyl CoA ⇌ 3 Hydroxyheptanoyl CoA in the cytosol. 3 hydroxyacyl CoA dehydratase  3 hydroxyheptanoyl CoA, encoded by CCNA_00006.
- 3 Hydroxyheptanoyl CoA + Nicotinamide adenine dinucleotide → 3 oxoheptanoyl CoA + H+ + Nicotinamide adenine dinucleotide - reduced in the cytosol. 3 hydroxyacyl CoA dehydrogenase   3 oxoheptaryl CoA, no gene assigned.
- 3 oxoheptanoyl CoA + Coenzyme A → Acetyl-CoA + Pentanoyl-CoA in the cytosol. Acetyl CoA C acyltransferase  3 oxoheptaryl CoA, encoded by CCNA_00938.
- H2O + Pentanoyl-CoA → Coenzyme A + H+ + Pentanoate in the cytosol. Fatty acid CoA thioesterase  pentanoate, encoded by CCNA_03764.
- ATP + Coenzyme A + Pentanoate → AMP + Diphosphate + Pentanoyl-CoA in the cytosol. Fatty acid  CoA ligase  pentanoate, no gene assigned.
- H2O + Heptanoyl-COA → Coenzyme A + H+ + Heptanoate in the cytosol. Fatty acid CoA thioesterase  heptanoate, encoded by CCNA_03764.
- ATP + Coenzyme A + Heptanoate → AMP + Heptanoyl-COA + Diphosphate in the cytosol. Acyl-CoA synthetase (7:0), no gene assigned.
- H2O + Nonanoyl CoA → Coenzyme A + H+ + Nonanoate in the cytosol. Fatty acid CoA thioesterase  nonanoate, encoded by CCNA_03764.
- ATP + Coenzyme A + Nonanoate → AMP + Nonanoyl CoA + Diphosphate in the cytosol. Fatty acid  CoA ligase  nonanoic acid, no gene assigned.
- ATP [cytosol] + Coenzyme A [cytosol] + H+ [periplasm] + 10 Phenyldecanoic acid [periplasm] → AMP [cytosol] + H+ [cytosol] + Phenyl Decanoyl CoA Phe C100CoA [cytosol] + Diphosphate [cytosol]. Fatty acid  CoA ligase  Phenyl decanoate transport via vectoral Co A coupling, no gene assigned.
- Flavin adenine dinucleotide oxidized + Phenyl Decanoyl CoA Phe C100CoA + 2 H+ ⇌ Flavin adenine dinucleotide reduced + Phenyl deca 2 enoyl CoA in the cytosol. Acyl CoA dehydrogenase  Phenyldecanoyl CoA, encoded by CCNA_00078.
- H2O + Phenyl deca 2 enoyl CoA ⇌ 3 Hydroxyphenyldecanoyl CoA in the cytosol. 3 hydroxyacyl CoA dehydratase  3 hydroxyphenyldecanoyl CoA, encoded by CCNA_00006.
- 3 Hydroxyphenyldecanoyl CoA + Nicotinamide adenine dinucleotide → 3 Oxophenyldecanoyl CoA + H+ + Nicotinamide adenine dinucleotide - reduced in the cytosol. 3 hydroxyacyl CoA dehydrogenase  3 oxophenydecanoyl CoA, no gene assigned.
- 3 Oxophenyldecanoyl CoA + Coenzyme A → Acetyl-CoA + Phenyl Octanoyl CoA Phe C80CoA in the cytosol. Acetyl CoA C acyltransferase  3 oxophenyldecanoyl CoA, no gene assigned.
- Flavin adenine dinucleotide oxidized + Phenyl Octanoyl CoA Phe C80CoA + 2 H+ ⇌ Flavin adenine dinucleotide reduced + Phenyl octa 2 enoyl CoA in the cytosol. Acyl CoA dehydrogenase  Phenyloctanoyl CoA, encoded by CCNA_00078.
- H2O + Phenyl octa 2 enoyl CoA ⇌ 3 Hydroxyphenyloctanoyl CoA in the cytosol. 3 hydroxyacyl CoA dehydratase  3 hydroxyphenyloctanoyl CoA, encoded by CCNA_00006.
- 3 Hydroxyphenyloctanoyl CoA + Nicotinamide adenine dinucleotide → 3 Oxophenyloctanoyl CoA + H+ + Nicotinamide adenine dinucleotide - reduced in the cytosol. 3 hydroxyacyl CoA dehydrogenase  3 oxophenyoctanoyl CoA, no gene assigned.
- 3 Oxophenyloctanoyl CoA + Coenzyme A → Acetyl-CoA + Phenyl Hexanoyl CoA Phe C160CoA in the cytosol. Acetyl CoA C acyltransferase  3 oxophenyloctanoyl CoA, no gene assigned.
- Flavin adenine dinucleotide oxidized + Phenyl Hexanoyl CoA Phe C160CoA + 2 H+ ⇌ Flavin adenine dinucleotide reduced + Phenyl hexa 2 enoyl CoA in the cytosol. Acyl CoA dehydrogenase  Phenylhexanoyl CoA, encoded by CCNA_00078.
- H2O + Phenyl hexa 2 enoyl CoA ⇌ 3 Hydroxyphenylhexanoyl CoA in the cytosol. 3 hydroxyacyl CoA dehydratase  3 hydroxyphenylhexanoyl CoA, encoded by CCNA_00006.
- 3 Hydroxyphenylhexanoyl CoA + Nicotinamide adenine dinucleotide → 3 Oxophenylhexanoyl CoA + H+ + Nicotinamide adenine dinucleotide - reduced in the cytosol. 3 hydroxyacyl CoA dehydrogenase  3 oxophenyhexanoyl CoA, no gene assigned.
- 3 Oxophenylhexanoyl CoA + Coenzyme A → Acetyl-CoA + 4 Phenyl butyryl CoA Phe C4CoA in the cytosol. Acetyl CoA C acyltransferase  3 oxophenylhexanoyl CoA, no gene assigned.
- Flavin adenine dinucleotide oxidized + 4 Phenyl butyryl CoA Phe C4CoA + 2 H+ ⇌ Flavin adenine dinucleotide reduced + 4 Phenyl but 2 enoyl CoA in the cytosol. Acyl CoA dehydrogenase  Phenylbutyryl CoA, encoded by CCNA_00078.
- H2O + 4 Phenyl but 2 enoyl CoA ⇌ 3 Hydroxyphenylbutanoyl CoA in the cytosol. 3 hydroxyacyl CoA dehydratase  3 hydroxyphenylbutyryl CoA, encoded by CCNA_00006.
- 3 Hydroxyphenylbutanoyl CoA + Nicotinamide adenine dinucleotide → 3 Oxophenylbutanoyl CoA + H+ + Nicotinamide adenine dinucleotide - reduced in the cytosol. 3 hydroxyacyl CoA dehydrogenase  3 oxophenybutyryl CoA, no gene assigned.
- 3 Oxophenylbutanoyl CoA + Coenzyme A → Acetyl-CoA + Phenylacetyl-CoA in the cytosol. Acetyl CoA C acyltransferase  3 oxophenylbutyryl CoA, no gene assigned.
- ATP [cytosol] + Coenzyme A [cytosol] + H+ [periplasm] + 5 phenylvaleric acid [periplasm] → AMP [cytosol] + H+ [cytosol] + Diphosphate [cytosol] + Phenyl Pentanoyl CoA Phe C50CoA [cytosol]. Fatty acid  CoA ligase  Phenyl pentanoate transport via vectoral Co A coupling, no gene assigned.
- Flavin adenine dinucleotide oxidized + Phenyl Pentanoyl CoA Phe C50CoA + 2 H+ ⇌ Flavin adenine dinucleotide reduced + Phenyl pent 2 enoyl CoA in the cytosol. Acyl CoA dehydrogenase  Phenylpentanoyl CoA, encoded by CCNA_00078.
- H2O + Phenyl pent 2 enoyl CoA ⇌ 3 Hydroxyphenylpentanoyl CoA in the cytosol. 3 hydroxyacyl CoA dehydratase  3 hydroxyphenylpentanoyl CoA, encoded by CCNA_00006.
- 3 Hydroxyphenylpentanoyl CoA + Nicotinamide adenine dinucleotide → 3 Oxophenylpentanoyl CoA + H+ + Nicotinamide adenine dinucleotide - reduced in the cytosol. 3 hydroxyacyl CoA dehydrogenase  3 oxophenypentanoyl CoA, no gene assigned.
- 3 Oxophenylpentanoyl CoA + Coenzyme A → Acetyl-CoA + 3 Phenyl propionyl CoA Phe C30 CoA in the cytosol. Acetyl CoA C acyltransferase  3 oxophenylpentaoyl CoA, no gene assigned.
- Flavin adenine dinucleotide oxidized + 3 Phenyl propionyl CoA Phe C30 CoA + 2 H+ ⇌ Cinnamoyl CoA + Flavin adenine dinucleotide reduced in the cytosol. Acyl CoA dehydrogenase  Phenylpropionyl CoA, encoded by CCNA_00078.
- Cinnamoyl CoA + H2O → Trans-Cinnamate + Coenzyme A + H+ in the cytosol. Cinnamoyl CoA Hydrolase, no gene assigned.
- ATP [cytosol] + Coenzyme A [cytosol] + H+ [periplasm] + 6 Phenylhexanoic acid [periplasm] → AMP [cytosol] + H+ [cytosol] + Phenyl Hexanoyl CoA Phe C160CoA [cytosol] + Diphosphate [cytosol]. Fatty acid  CoA ligase  Phenyl hexanoate transport via vectoral Co A coupling, no gene assigned.
- ATP [cytosol] + Coenzyme A [cytosol] + H+ [periplasm] + 8 Phenyloctanoic acid [periplasm] → AMP [cytosol] + H+ [cytosol] + Phenyl Octanoyl CoA Phe C80CoA [cytosol] + Diphosphate [cytosol]. Fatty acid  CoA ligase  Phenyl octanoate transport via vectoral Co A coupling, no gene assigned.
- ATP [cytosol] + Coenzyme A [cytosol] + H+ [periplasm] + 9 Phenylnonanoic acid [periplasm] → AMP [cytosol] + H+ [cytosol] + Phenyl nonanoyl CoA Phe C90CoA [cytosol] + Diphosphate [cytosol]. Fatty acid  CoA ligase  Phenyl nonanoate transport via vectoral Co A coupling, no gene assigned.
- Flavin adenine dinucleotide oxidized + Phenyl nonanoyl CoA Phe C90CoA + 2 H+ ⇌ Flavin adenine dinucleotide reduced + Phenyl nona 2 enoyl CoA in the cytosol. Acyl CoA dehydrogenase  Phenylnonanoyl CoA, encoded by CCNA_00078.
- H2O + Phenyl nona 2 enoyl CoA ⇌ 3 Hydroxyphenylnonanoyl CoA in the cytosol. 3 hydroxyacyl CoA dehydratase  3 hydroxyphenylnonanoyl CoA, encoded by CCNA_00006.
- 3 Hydroxyphenylnonanoyl CoA + Nicotinamide adenine dinucleotide → 3 Oxophenylnonanoyl CoA + H+ + Nicotinamide adenine dinucleotide - reduced in the cytosol. 3 hydroxyacyl CoA dehydrogenase  3 oxophenynonanoyl CoA, no gene assigned.
- 3 Oxophenylnonanoyl CoA + Coenzyme A → Acetyl-CoA + Phenyl Heptanoyl CoA Phe C70CoA in the cytosol. Acetyl CoA C acyltransferase  3 oxophenylnonanoyl CoA, no gene assigned.
- Flavin adenine dinucleotide oxidized + Phenyl Heptanoyl CoA Phe C70CoA + 2 H+ ⇌ Flavin adenine dinucleotide reduced + Phenyl hepta 2 enoyl CoA in the cytosol. Acyl CoA dehydrogenase  Phenylheptanoyl CoA, encoded by CCNA_00078.
- H2O + Phenyl hepta 2 enoyl CoA ⇌ 3 Hydroxyphenylheptanoyl CoA in the cytosol. 3 hydroxyacyl CoA dehydratase  3 hydroxyphenylheptanoyl CoA, encoded by CCNA_00006.
- 3 Hydroxyphenylheptanoyl CoA + Nicotinamide adenine dinucleotide → 3 Oxophenylheptanoyl CoA + H+ + Nicotinamide adenine dinucleotide - reduced in the cytosol. 3 hydroxyacyl CoA dehydrogenase  3 oxophenyheptanoyl CoA, no gene assigned.
- 3 Oxophenylheptanoyl CoA + Coenzyme A → Acetyl-CoA + Phenyl Pentanoyl CoA Phe C50CoA in the cytosol. Acetyl CoA C acyltransferase  3 oxophenylheptanoyl CoA, no gene assigned.
- 6 acetylthiohexanoic acid [periplasm] + ATP [cytosol] + Coenzyme A [cytosol] + H+ [periplasm] → 6 Acetylthiohexanoyl CoA [cytosol] + AMP [cytosol] + H+ [cytosol] + Diphosphate [cytosol]. Fatty acid  CoA ligase  6 acetylthiohexanoate transport via vectoral Co A coupling, no gene assigned.
- 6 Acetylthiohexanoyl CoA + Flavin adenine dinucleotide oxidized + 2 H+ ⇌ 6 acetylthiohex 2 enoyl CoA + Flavin adenine dinucleotide reduced in the cytosol. Acyl CoA dehydrogenase  6 acetylthiohexanoyl CoA, no gene assigned.
- 6 acetylthiohex 2 enoyl CoA + H2O ⇌ 3 Hydroxy 6 acetylthiohexanoyl CoA in the cytosol. 3 hydroxyacyl CoA dehydratase  3 hydroxy 6 acetylthiohexanoyl CoA, encoded by CCNA_00006.
- 3 Hydroxy 6 acetylthiohexanoyl CoA + Nicotinamide adenine dinucleotide → 3 Oxo 6 acetylthiohexanoyl CoA + H+ + Nicotinamide adenine dinucleotide - reduced in the cytosol. 3 hydroxyacyl CoA dehydrogenase  3 oxo 6acetylthiohexanoyl CoA, no gene assigned.
- 3 Oxo 6 acetylthiohexanoyl CoA + Coenzyme A → 4 Acetylthiobutanoyl CoA + Acetyl-CoA in the cytosol. Acetyl CoA C acyltransferase  3 oxo 6 acetylthiohexanoyl CoA, encoded by CCNA_00938.
- 4 Acetylthiobutanoyl CoA + Flavin adenine dinucleotide oxidized + 2 H+ ⇌ 4 acetylthiobut 2 enoyl CoA + Flavin adenine dinucleotide reduced in the cytosol. Acyl CoA dehydrogenase  4 acetylthiobutanoyl CoA, no gene assigned.
- 4 acetylthiobut 2 enoyl CoA + H2O ⇌ 3 Hydroxy 4 acetylthiobutanyl CoA in the cytosol. 3 hydroxyacyl CoA dehydratase  3 hydroxy 4 acetylthiobutanoyl CoA, encoded by CCNA_00006.
- 3 hydroxy 11Z octadecenyl CoA + Nicotinamide adenine dinucleotide → 3 oxo 11Z octadecenyl CoA + H+ + Nicotinamide adenine dinucleotide - reduced in the cytosol. 3 hydroxyacyl CoA dehydrogenase  3 oxo  11Z  octadecenyl CoA, no gene assigned.
- 3 oxo 11Z octadecenyl CoA + Coenzyme A → Acetyl-CoA + Hexadecenoyl-CoA (n-C16:1CoA) in the cytosol. Acetyl CoA C acyltransferase  cis hexadec 9 enoyl CoA, encoded by CCNA_00938.
- S 3 hydroxy 9Z hexadecenyl CoA + Nicotinamide adenine dinucleotide → 3 oxo 9Z hexadecenyl CoA + H+ + Nicotinamide adenine dinucleotide - reduced in the cytosol. 3 hydroxyacyl CoA dehydrogenase  3 oxo  9Z  hexadecenyl CoA, no gene assigned.
- 3 oxo 9Z hexadecenyl CoA + Coenzyme A → Acetyl-CoA + Tetradecenoyl-CoA (n-C14:1CoA) in the cytosol. Acetyl CoA C acyltransferase  cis tetradec 7 enoyl CoA, encoded by CCNA_00938.
- S 3 hydroxy 7Z tetradecenyl CoA + Nicotinamide adenine dinucleotide → 3 oxo 7Z tetradecenyl CoA + H+ + Nicotinamide adenine dinucleotide - reduced in the cytosol. 3 hydroxyacyl CoA dehydrogenase  3 oxo  7Z  tetradecenyl CoA, no gene assigned.
- 3 oxo 7Z tetradecenyl CoA + Coenzyme A → Acetyl-CoA + Cis dodedec 5 enoyl CoA in the cytosol. Acetyl CoA C acyltransferase  cis dodedec 5 enoyl CoA  C121d5, encoded by CCNA_00938.
- S 3 hydroxy 5Z dodedecenyl CoA + Nicotinamide adenine dinucleotide → 3 oxo 5Z dodedecenyl CoA + H+ + Nicotinamide adenine dinucleotide - reduced in the cytosol. 3 hydroxyacyl CoA dehydrogenase  3 oxo  5Z  dodedecenyl CoA, no gene assigned.
- 3 oxo 5Z dodedecenyl CoA + Coenzyme A → Acetyl-CoA + 1-decanoyl-CoA in the cytosol. Acetyl CoA C acyltransferase  cis dec 3 enoyl CoA  C101d3, encoded by CCNA_00938.
- 1-decanoyl-CoA → Trans-Dec-2-enoyl-CoA + H+ in the cytosol. Decenyl coa cis trans isomerization  cis dec 3 enoyl CoA, no gene assigned.
- S 3 hydroxy 9Z octadecenyl CoA + Nicotinamide adenine dinucleotide → 3 oxo 9Z octadecenyl CoA + H+ + Nicotinamide adenine dinucleotide - reduced in the cytosol. 3 hydroxyacyl CoA dehydrogenase  3 oxo  9Z  octadecenyl CoA, no gene assigned.
- 3 oxo 9Z octadecenyl CoA + Coenzyme A → Acetyl-CoA + Cis hexadec 7 enoyl CoA in the cytosol. Acetyl CoA C acyltransferase  cis hexadec 7 enoyl CoA, encoded by CCNA_00938.
- S 3 hydroxy 7Z hexadecenyl CoA + Nicotinamide adenine dinucleotide → 3 oxo 7Z hexadecenyl CoA + H+ + Nicotinamide adenine dinucleotide - reduced in the cytosol. 3 hydroxyacyl CoA dehydrogenase  3 oxo  7Z  hexadecenyl CoA, no gene assigned.
- 3 oxo 7Z hexadecenyl CoA + Coenzyme A → Acetyl-CoA + Cis tetradec 5 enoyl CoATetradecenoyl CoA n C141d5CoA in the cytosol. Acetyl CoA C acyltransferase  cis tetradec 5 enoyl CoA, encoded by CCNA_00938.
- 3-hydroxy-(5Z)-dodecenoyl-CoA + Nicotinamide adenine dinucleotide → 3 oxo 5Z tetradecenyl CoA + H+ + Nicotinamide adenine dinucleotide - reduced in the cytosol. 3 hydroxyacyl CoA dehydrogenase  3 oxo  5Z  tetradecenyl CoA, no gene assigned.
- 3 oxo 5Z tetradecenyl CoA + Coenzyme A → Acetyl-CoA + Cis dodedec 3 enoyl CoAdodedecenoyl CoA n C121d3CoA in the cytosol. Acetyl CoA C acyltransferase  cis dodedec 3 enoyl CoA  C121d3, encoded by CCNA_00938.
- Cis dodedec 3 enoyl CoAdodedecenoyl CoA n C121d3CoA → Trans-Dodec-2-enoyl-CoA in the cytosol. Dodecenyl coa cis trans isomerization  cis dodec 3 enoyl CoA, no gene assigned.
- S 3 hydroxy 6Z octadecenyl CoA + Nicotinamide adenine dinucleotide → 3 oxo 6Z octadecenyl CoA + H+ + Nicotinamide adenine dinucleotide - reduced in the cytosol. 3 hydroxyacyl CoA dehydrogenase  3 oxo  6Z  octadecenyl CoA, no gene assigned.
- 3 oxo 6Z octadecenyl CoA + Coenzyme A → Acetyl-CoA + Cis hexadec 4 enoyl CoA in the cytosol. Acetyl CoA C acyltransferase  cis hexadec 4 enoyl CoA, encoded by CCNA_00938.
- S 3 hydroxy 4Z hexadecenyl CoA + Nicotinamide adenine dinucleotide → 3 oxo 4Z hexadecenyl CoA + H+ + Nicotinamide adenine dinucleotide - reduced in the cytosol. 3 hydroxyacyl CoA dehydrogenase  3 oxo  4Z  hexadecenyl CoA, no gene assigned.
- 3 oxo 4Z hexadecenyl CoA + Coenzyme A → Acetyl-CoA + Cis tetradec 2 enoyl CoATetradecenoyl CoA n C141 2Z CoA in the cytosol. Acetyl CoA C acyltransferase  cis tetradec 2 enoyl CoA, encoded by CCNA_00938.
- Cis tetradec 2 enoyl CoATetradecenoyl CoA n C141 2Z CoA ⇌ Trans-Tetradec-2-enoyl-CoA in the cytosol. Cis trans enoyl CoA isomerase  cis tetradec 2 enoyl CoA, no gene assigned.
- S 3 hydroxy 9Z 12Z octadecedienyl CoA + Nicotinamide adenine dinucleotide → 3 oxo 9Z 12Z octadec dienyl CoA + H+ + Nicotinamide adenine dinucleotide - reduced in the cytosol. 3 hydroxyacyl CoA dehydrogenase  3 oxo  9Z 12Z  octadec dienyl CoA, no gene assigned.
- 3 oxo 9Z 12Z octadec dienyl CoA + Coenzyme A → Acetyl-CoA + Cis cis hexadec 7 10 dienoyl CoA in the cytosol. Acetyl CoA C acyltransferase  cis cis hexadec 7 10 dienoyl CoA, encoded by CCNA_00938.
- 3-hydroxy-(7Z,10Z)-hexadecadienoyl-CoA + Nicotinamide adenine dinucleotide → 3-oxo-(7Z,10Z)-hexadecadienoyl-CoA + H+ + Nicotinamide adenine dinucleotide - reduced in the cytosol. 3 hydroxyacyl CoA dehydrogenase  3 oxo  7Z 10Z  hexadec dienyl CoA, no gene assigned.
- 3-oxo-(7Z,10Z)-hexadecadienoyl-CoA + Coenzyme A → Acetyl-CoA + Cis cis tetradec 5 8 dienoyl CoA in the cytosol. Acetyl CoA C acyltransferase  cis cis tetradec 5 8 dienoyl CoA, encoded by CCNA_00938.
- S 3 hydroxy 5Z 8Z tetradecedienyl CoA + Nicotinamide adenine dinucleotide → 3 oxo 5Z 8Z tetradec dienyl CoA + H+ + Nicotinamide adenine dinucleotide - reduced in the cytosol. 3 hydroxyacyl CoA dehydrogenase  3 oxo  5Z 8Z  tetradec dienyl CoA, no gene assigned.
- 3 oxo 5Z 8Z tetradec dienyl CoA + Coenzyme A → Acetyl-CoA + Cis cis dodedec 3 6 dienoyl CoA in the cytosol. Acetyl CoA C acyltransferase  cis cis dodedec 3 6 dienoyl CoA, encoded by CCNA_00938.
- Cis cis dodedec 3 6 dienoyl CoA → Trans cis dodedec 2 6 dienoyl CoA in the cytosol. Cis trans isomerization  cis trans isomerization  3Z 6Z dodec dienoyl CoA, no gene assigned.
- S 3 hydroxy 6Z dodedecenyl CoA + Nicotinamide adenine dinucleotide → 3 oxo 6Z dodedecenyl CoA + H+ + Nicotinamide adenine dinucleotide - reduced in the cytosol. 3 hydroxyacyl CoA dehydrogenase  3 oxo  6Z  dodedecenyl CoA, no gene assigned.
- 3 oxo 6Z dodedecenyl CoA + Coenzyme A → Acetyl-CoA + 4 cis decenoyl CoA in the cytosol. Acetyl CoA C acyltransferase  4 cis decenoyl CoA, encoded by CCNA_00938.
- 3 Hydroxy 4Z decenoyl CoA + Nicotinamide adenine dinucleotide → 3 oxo 4Z decenoyl CoA + H+ + Nicotinamide adenine dinucleotide - reduced in the cytosol. 3 hydroxyacyl CoA dehydrogenase  3 oxo  4Z  decenyl CoA, no gene assigned.
- H+ + Malonyl CoA → Acetyl-CoA + CO2 in the cytosol. Malonyl-CoA Decarboxylase cytoplasmic (EC 4.1.1.9), encoded by CCNA_03320. Rhea 18781, 18782; KEGG R00233; MetaNetX MNXR101412.
- H2O + Phosphatidylethanolamine (dihexadecanoyl, n-C16:0) → 2-Acyl-sn-glycero-3-phosphoethanolamine (n-C16:0) + H+ + Hexadecanoate (n-C16:0) in the cytosol. PLIPA1E160 (EC 3.1.1.32), no gene assigned. MetaNetX MNXR102977.
- H2O + Phosphatidylethanolamine (dioctadecanoyl, n-C18:0) → 2-Acyl-sn-glycero-3-phosphoethanolamine (n-C18:0) + H+ + Octadecanoate (n-C18:0) in the cytosol. PLIPA1E180 (EC 3.1.1.32), no gene assigned. MetaNetX MNXR102979.

Genes: CCNA_02213, CCNA_00078, CCNA_00006, CCNA_03764, CCNA_00074, CCNA_00075, CCNA_00123, CCNA_02045, CCNA_00092, CCNA_00938, CCNA_03320